One subsystem of Skeletal Muscle ['T1(81405)'] (ACabbia/tissueModels-distance), a genome-scale metabolic model of an organism or community that the file does not name: 27 reactions and 23 genes (part 2 of 2).
The model file names no subsystems; reactions are grouped by the subsystem or pathway that their identifiers have in BiGG, VMH, KEGG or MetaCyc, so a group may be only a fragment of its pathway.

(continued) HGNC:863 and HGNC:864) or (HGNC:13527 and HGNC:16832 and HGNC:18264 and HGNC:18266 and HGNC:18303 and HGNC:18481 and HGNC:851 and HGNC:854 and HGNC:855 and HGNC:857 and HGNC:861 and HGNC:862 and HGNC:863) or (HGNC:13527 and HGNC:16832 and HGNC:18264 and HGNC:18266 and HGNC:18303 and HGNC:18481 and HGNC:851 and HGNC:854 and HGNC:855 and HGNC:857 and HGNC:861 and HGNC:863 and HGNC:864) or (HGNC:13527 and HGNC:16832 and HGNC:18264 and HGNC:18266 and HGNC:18303 and HGNC:851 and HGNC:853 and HGNC:855 and HGNC:857 and HGNC:861 and HGNC:862 and HGNC:863 and HGNC:865) or (HGNC:13527 and HGNC:16832 and HGNC:18264 and HGNC:18266 and HGNC:18303 and HGNC:851 and HGNC:853 and HGNC:855 and HGNC:857 and HGNC:861 and HGNC:862 and HGNC:863 and HGNC:866) or (HGNC:13527 and HGNC:16832 and HGNC:18264 and HGNC:18266 and HGNC:18303 and HGNC:851 and HGNC:853 and HGNC:855 and HGNC:857 and HGNC:861 and HGNC:863 and HGNC:864 and HGNC:865) or (HGNC:13527 and HGNC:16832 and HGNC:18264 and HGNC:18266 and HGNC:18303 and HGNC:851 and HGNC:853 and HGNC:855 and HGNC:857 and HGNC:861 and HGNC:863 and HGNC:864 and HGNC:866) or (HGNC:13527 and HGNC:16832 and HGNC:18264 and HGNC:18266 and HGNC:18303 and HGNC:851 and HGNC:854 and HGNC:855 and HGNC:857 and HGNC:861 and HGNC:862 and HGNC:863 and HGNC:865) or (HGNC:13527 and HGNC:16832 and HGNC:18264 and HGNC:18266 and HGNC:18303 and HGNC:851 and HGNC:854 and HGNC:855 and HGNC:857 and HGNC:861 and HGNC:862 and HGNC:863 and HGNC:866) or (HGNC:13527 and HGNC:16832 and HGNC:18264 and HGNC:18266 and HGNC:18303 and HGNC:851 and HGNC:854 and HGNC:855 and HGNC:857 and HGNC:861 and HGNC:863 and HGNC:864 and HGNC:865) or (HGNC:13527 and HGNC:16832 and HGNC:18264 and HGNC:18266 and HGNC:18303 and HGNC:851 and HGNC:854 and HGNC:855 and HGNC:857 and HGNC:861 and HGNC:863 and HGNC:864 and HGNC:866) or (HGNC:13527 and HGNC:16832 and HGNC:18265 and HGNC:18266 and HGNC:18303 and HGNC:18481 and HGNC:851 and HGNC:853 and HGNC:855 and HGNC:856 and HGNC:857 and HGNC:861 and HGNC:863) or (HGNC:13527 and HGNC:16832 and HGNC:18265 and HGNC:18266 and HGNC:18303 and HGNC:18481 and HGNC:851 and HGNC:854 and HGNC:855 and HGNC:856 and HGNC:857 and HGNC:861 and HGNC:863) or (HGNC:13527 and HGNC:16832 and HGNC:18265 and HGNC:18266 and HGNC:18303 and HGNC:851 and HGNC:853 and HGNC:855 and HGNC:856 and HGNC:857 and HGNC:861 and HGNC:863 and HGNC:865) or (HGNC:13527 and HGNC:16832 and HGNC:18265 and HGNC:18266 and HGNC:18303 and HGNC:851 and HGNC:853 and HGNC:855 and HGNC:856 and HGNC:857 and HGNC:861 and HGNC:863 and HGNC:866) or (HGNC:13527 and HGNC:16832 and HGNC:18265 and HGNC:18266 and HGNC:18303 and HGNC:851 and HGNC:854 and HGNC:855 and HGNC:856 and HGNC:857 and HGNC:861 and HGNC:863 and HGNC:865) or (HGNC:13527 and HGNC:16832 and HGNC:18265 and HGNC:18266 and HGNC:18303 and HGNC:851 and HGNC:854 and HGNC:855 and HGNC:856 and HGNC:857 and HGNC:861 and HGNC:863 and HGNC:866) or (HGNC:13527 and HGNC:16832 and HGNC:18266 and HGNC:18303 and HGNC:18481 and HGNC:851 and HGNC:853 and HGNC:855 and HGNC:856 and HGNC:857 and HGNC:861 and HGNC:862 and HGNC:863) or (HGNC:13527 and HGNC:16832 and HGNC:18266 and HGNC:18303 and HGNC:18481 and HGNC:851 and HGNC:853 and HGNC:855 and HGNC:856 and HGNC:857 and HGNC:861 and HGNC:863 and HGNC:864) or (HGNC:13527 and HGNC:16832 and HGNC:18266 and HGNC:18303 and HGNC:18481 and HGNC:851 and HGNC:854 and HGNC:855 and HGNC:856 and HGNC:857 and HGNC:861 and HGNC:862 and HGNC:863) or (HGNC:13527 and HGNC:16832 and HGNC:18266 and HGNC:18303 and HGNC:18481 and HGNC:851 and HGNC:854 and HGNC:855 and HGNC:856 and HGNC:857 and HGNC:861 and HGNC:863 and HGNC:864) or (HGNC:13527 and HGNC:16832 and HGNC:18266 and HGNC:18303 and HGNC:851 and HGNC:853 and HGNC:855 and HGNC:856 and HGNC:857 and HGNC:861 and HGNC:862 and HGNC:863 and HGNC:865) or (HGNC:13527 and HGNC:16832 and HGNC:18266 and HGNC:18303 and HGNC:851 and HGNC:853 and HGNC:855 and HGNC:856 and HGNC:857 and HGNC:861 and HGNC:862 and HGNC:863 and HGNC:866) or (HGNC:13527 and HGNC:16832 and HGNC:18266 and HGNC:18303 and HGNC:851 and HGNC:853 and HGNC:855 and HGNC:856 and HGNC:857 and HGNC:861 and HGNC:863 and HGNC:864 and HGNC:865) or (HGNC:13527 and HGNC:16832 and HGNC:18266 and HGNC:18303 and HGNC:851 and HGNC:853 and HGNC:855 and HGNC:856 and HGNC:857 and HGNC:861 and HGNC:863 and HGNC:864 and HGNC:866) or (HGNC:13527 and HGNC:16832 and HGNC:18266 and HGNC:18303 and HGNC:851 and HGNC:854 and HGNC:855 and HGNC:856 and HGNC:857 and HGNC:861 and HGNC:862 and HGNC:863 and HGNC:865) or (HGNC:13527 and HGNC:16832 and HGNC:18266 and HGNC:18303 and HGNC:851 and HGNC:854 and HGNC:855 and HGNC:856 and HGNC:857 and HGNC:861 and HGNC:862 and HGNC:863 and HGNC:866) or (HGNC:13527 and HGNC:16832 and HGNC:18266 and HGNC:18303 and HGNC:851 and HGNC:854 and HGNC:855 and HGNC:856 and HGNC:857 and HGNC:861 and HGNC:863 and HGNC:864 and HGNC:865) or (HGNC:13527 and HGNC:16832 and HGNC:18266 and HGNC:18303 and HGNC:851 and HGNC:854 and HGNC:855 and HGNC:856 and HGNC:857 and HGNC:861 and HGNC:863 and HGNC:864 and HGNC:866)

4. CoA transport in lysosome via diffusion
   coenzyme A(4-) [cytoplasm] <=> coenzyme A(4-) [lysosome]

5. dephospho-CoA transport from lysosome via diffusion
   3'-dephospho-CoA(2-) [lysosome] <=> 3'-dephospho-CoA(2-) [cytoplasm]

6. L-fucose efflux from lysosome
   L-fucose [lysosome] => L-fucose [cytoplasm]

7. galgluside hs intracellular transport
   beta-D-galactosyl-(1->4)-beta-D-glucosyl-(1<->1)-N-acylsphingosine [cytoplasm] <=> beta-D-galactosyl-(1->4)-beta-D-glucosyl-(1<->1)-N-acylsphingosine [lysosome]

8. galactocerebroside intracellular transport
   N-acyl-beta-D-galactosylsphingosine [cytoplasm] <=> N-acyl-beta-D-galactosylsphingosine [lysosome]

9. galactose efflux from lysosome
   D-galactose [lysosome] => D-galactose [cytoplasm]

10. glucose efflux from lysosome
   D-glucopyranose [lysosome] => D-glucopyranose [cytoplasm]

11. glucuronate transport into lysososme
   D-glucuronate [cytoplasm] + H+ [cytoplasm] <=> D-glucuronate [lysosome] + H+ [lysosome]
   Genes: HGNC:10933

12. H2O transport, lysosomal
   H2O [cytoplasm] <=> H2O [lysosome]

13. hyaluronan transport, extracellular to lysosome, EC 3.2.1.35
   hyaluronic acid [extracellular space] => hyaluronic acid [lysosome]

14. keratan sulfate II (core 2) transport, extracellular to lysosome
   keratan sulfate II (core 2-linked) [extracellular space] => keratan sulfate II (core 2-linked) [lysosome]

15. keratan sulfate II (core 4) transport, extracellular to lysosome
   keratan sulfate II (core 4-linked) [extracellular space] => keratan sulfate II (core 4-linked) [lysosome]

16. keratan sulfate I transport, extracellular to lysosome
   keratan sulfate I [extracellular space] => keratan sulfate I [lysosome]

17. mannose efflux from lysosome
   D-mannose [lysosome] => D-mannose [cytoplasm]

18. n2m2nmasn transport, extracellular to lysosome
   N-Acetyl-beta-D-glucosaminyl-1,2-alpha-D-mannosyl-1,3-(N-acetyl-beta-D-glucosaminyl-1,2-alpha-D-mannosyl-1,6)-(N-acetyl-beta-D-glucosaminyl-1,4)-beta-D-mannosyl-1,4-N-acetyl-beta-D-glucosaminyl-R [extracellular space] => N-Acetyl-beta-D-glucosaminyl-1,2-alpha-D-mannosyl-1,3-(N-acetyl-beta-D-glucosaminyl-1,2-alpha-D-mannosyl-1,6)-(N-acetyl-beta-D-glucosaminyl-1,4)-beta-D-mannosyl-1,4-N-acetyl-beta-D-glucosaminyl-R [lysosome]

19. fatty acid intracellular transport
   fatty acid anion [cytoplasm] <=> fatty acid anion [lysosome]

20. s2l2fn2m2masn transport, extracellular to lysosome
   PA6 [extracellular space] => PA6 [lysosome]

21. Sulfate transport (lysosome)
   sulfate [lysosome] <=> sulfate [cytoplasm]

22. sphingosine intracellular transport
   sphingosine(1+) [cytoplasm] <=> sphingosine(1+) [lysosome]

23. udpacgal intracellular transport
   UDP-N-acetyl-D-galactosamine(2-) [cytoplasm] <=> UDP-N-acetyl-D-galactosamine(2-) [lysosome]

24. udp intracellular transport
   UDP(3-) [cytoplasm] <=> UDP(3-) [lysosome]

25. Facilitated diffusion
   phosphate [lysosome] => phosphate [cytoplasm]

26. Vesicular transport
   gamma-linolenate [cytoplasm] => gamma-linolenate [lysosome]

27. Vesicular transport
   gamma-linolenate [lysosome] => gamma-linolenate [endoplasmic reticulum]

Subsystem: Transport, Lysosomal